1496.2542.PATRIC.KEGGprot.bhi (csbl/cdifficile_diet_interactions): Chloroalkane and chloroalkene degradation
Organism: an organism or community that the file does not name
8 reactions and 10 genes.
The model file names no subsystems; reactions are grouped by the subsystem or pathway that their identifiers have in BiGG, VMH, KEGG or MetaCyc, so a group may be only a fragment of its pathway.
The model names genes by KEGG entries, such as metf:CFE53_03355. These are probably homologs, not this organism's own genes.

reaction | equation | compartment | EC | gene rule | PMID
rxn06926_c: Reduced Ferredoxin:Acetylene Oxidoreductase (Atp-Hydrolysing) | Ethyne + H2O + ATP + H+ + Reducedferredoxin ⇌ Ethylene + ADP + Phosphate + Oxidizedferredoxin | cytosol | 1.18.6.1 | metf:CFE53_03355 or mzi:HWN40_01995 | -
rxn14089_c: cis-3-Chloro-2-propene-1-ol:NAD+ oxidoreductase | cis-3-Chloro-2-propene-1-ol + NAD ⇌ cis-3-Chloroallyl aldehyde + NADH + H+ | cytosol | 1.1.1.1 | pdc:CDIF630_03291 or toc:Toce_0214 or pfu:PF0075 or cdc:CD196_0353 or cdc:CD196_2753 | -
rxn06890_c: rxn06890 | H2O + cis-3-Chloroallyl aldehyde → cis-3-Chloroacrylic acid + 3 H+ | cytosol | 1.2.1.3 | cdc:CD196_2070 | -
rxn03790_c: rxn03790 | PCE + H+ ⇌ TCE + Cl- | cytosol | 1.97.1.8 | shal:SHALO_1495 | -
rxn03792_c: rxn03792 | TCE + H+ ⇌ cis-1,2-Dichloroethene + Cl- | cytosol | 1.97.1.8 | shal:SHALO_1495 | -
rxn03791_c: rxn03791 | H+ + TCE ⇌ trans-1,2-Dichloroethene + Cl- | cytosol | 1.97.1.8 | shal:SHALO_1495 | -
rxn33272_c: Formaldehyde dehydrogenase | H2O + NAD + Formaldehyde ⇌ NADH + Formate + 2 H+ | cytosol | 1.2.1.46 | malk:MalAC0309_0109 | -
rxn03598_c: Chloroacetaldehyde:NAD+ oxidoreductase | 2-Chloroethanal + H2O + NAD ⇌ Chloroacetic acid + NADH + 2 H+ | cytosol | 1.2.1.-, 1.2.1.3 | cdc:CD196_2070 | -

Genes: metf:CFE53_03355, mzi:HWN40_01995, pdc:CDIF630_03291, toc:Toce_0214, pfu:PF0075, cdc:CD196_0353, cdc:CD196_2753, shal:SHALO_1495, malk:MalAC0309_0109, cdc:CD196_2070